Zeatin biosynthesis in Mycobacterium avium subsp paratuberculosis K 10
Subsystem of AGORA2 Mycobacterium avium subsp paratuberculosis K 10, a genome-scale metabolic model of Mycobacterium avium subsp paratuberculosis K 10, version 2.01. It holds 3 reactions and 4 genes.
Reactions are grouped by the subsystem they have in other AGORA2 strains.

1. 2-Isopentenyl-diphosphate:ATP delta2-isopentenyltransferase (2IPDPIPT)
   ATP + Dimethylallyl diphosphate + H+ ⇌ Isopentenyladenosine-5-triphosphate + Diphosphate  (cytoplasm)
   Genes: MAP_RS02310 or WP_003875509.1 or WP_003875606.1

2. O-Acetyl-L-serine acetate-lyase (adding N6-substituted adenine) (ASAL)
   O-Acetyl-L-serine + trans-Zeatin ⇌ Acetate + H+ + Lupinate  (cytoplasm)
   Genes: WP_003872245.1

3. 2-Isopentenyl-diphosphate:ADP delta2-isopentenyltransferase (IPDPIPT)
   ADP + Dimethylallyl diphosphate + H+ ⇌ Isopnetenyladenosine-5-diphosphate + Diphosphate  (cytoplasm)
   Genes: MAP_RS02310 or WP_003875606.1 or WP_003875509.1

Genes: MAP_RS02310, WP_003875509.1, WP_003875606.1, WP_003872245.1